Pathway: Cysteine and methionine metabolism - Streptococcus suis TL13 (serotype 16)
KEGG pathway ssut00270
Organism: Streptococcus suis TL13 (serotype 16) (Prokaryotes > Bacteria > Bacilli > Streptococcus)
The steps and any description are KEGG's general ones. This genome's genes are matched to them by orthology.
Class: Metabolism > Amino acid metabolism

Cysteine and methionine are sulfur-containing amino acids. Cysteine is synthesized from serine through different pathways in different organism groups. In bacteria and plants, cysteine is converted from serine (via acetylserine) by transfer of hydrogen sulfide. In animals, methionine-derived homocysteine is used as sulfur source and its condensation product with serine (cystathionine) is converted to cysteine. Cysteine is metabolized to pyruvate in multiple routes. Methionine is an essential amino acid, which animals cannot synthesize. In bacteria and plants, methionine is synthesized from aspartate. S-Adenosylmethionine (SAM), synthesized from methionine and ATP, is a methyl group donor in many important transfer reactions including DNA methylation for regulation of gene expression. SAM may also be used to regenerate methionine in the methionine salvage pathway.

## Methionine biosynthesis, aspartate => homoserine => methionine (module M00017, complete in this genome)
1) L-Aspartate => 4-Phospho-L-aspartate. ATP + L-Aspartate <=> ADP + 4-Phospho-L-aspartate (R00480, EC 2.7.2.4). Catalysed by aspartate kinase: TL13_1601.
2) 4-Phospho-L-aspartate => L-Aspartate 4-semialdehyde. L-Aspartate 4-semialdehyde + Orthophosphate + NADP+ <=> 4-Phospho-L-aspartate + NADPH + H+ (R02291, EC 1.2.1.11). Catalysed by aspartate-semialdehyde dehydrogenase: asd (TL13_1074).
3) L-Aspartate 4-semialdehyde <=> L-Homoserine. L-Homoserine + NAD+ <=> L-Aspartate 4-semialdehyde + NADH + H+ (R01773, EC 1.1.1.3). Catalysed by homoserine dehydrogenase: hom (TL13_1012). Alternatively: L-Homoserine + NADP+ <=> L-Aspartate 4-semialdehyde + NADPH + H+ (R01775, EC 1.1.1.3). Catalysed by homoserine dehydrogenase: hom.
4) L-Homoserine <=> O-Succinyl-L-homoserine. Succinyl-CoA + L-Homoserine <=> CoA + O-Succinyl-L-homoserine (R01777, EC 2.3.1.46). Catalysed by homoserine O-succinyltransferase/O-acetyltransferase: met (TL13_0690).
5) O-Succinyl-L-homoserine => L-Cystathionine. O-Succinyl-L-homoserine + L-Cysteine <=> L-Cystathionine + Succinate (R03260, EC 2.5.1.48). Catalysed by cystathionine gamma-synthase: TL13_1368.
6) From the product of step 3: L-Homoserine => O-Phospho-L-homoserine. ATP + L-Homoserine <=> ADP + O-Phospho-L-homoserine (R01771, EC 2.7.1.39). Catalysed by homoserine kinase: thrB (TL13_1011).
7) O-Phospho-L-homoserine => L-Cystathionine. Reaction R13363. No gene is listed for this step.
8) L-Cystathionine => L-Homocysteine. L-Cystathionine + H2O <=> L-Homocysteine + Ammonia + Pyruvate (R01286, EC 4.4.1.13). Catalysed by cysteine-S-conjugate beta-lyase: aspC (TL13_1367).
9) L-Homocysteine => L-Methionine. 5-Methyltetrahydropteroyltri-L-glutamate + L-Homocysteine <=> Tetrahydropteroyltri-L-glutamate + L-Methionine (R04405, EC 2.1.1.14). Catalysed by 5-methyltetrahydropteroyltriglutamate--homocysteine methyltransferase: metE (TL13_1574).

## Cysteine biosynthesis, serine => cysteine (module M00021, complete in this genome)
1) L-Serine <=> O-Acetyl-L-serine. L-Serine + Acetyl-CoA <=> O-Acetyl-L-serine + CoA (R00586, EC 2.3.1.30). Catalysed by serine O-acetyltransferase: cysE (TL13_1728).
2) O-Acetyl-L-serine + Hydrogen sulfide => L-Cysteine. O-Acetyl-L-serine + Hydrogen sulfide <=> L-Cysteine + Acetate (R00897, EC 2.5.1.47). Catalysed by cysteine synthase: cysM (TL13_0457).

## Cysteine biosynthesis, methionine => cysteine (module M00609, partly present)
1) L-Methionine => S-Adenosyl-L-methionine. Orthophosphate + Diphosphate + S-Adenosyl-L-methionine <=> ATP + L-Methionine + H2O (R00177, EC 2.5.1.6). Catalysed by S-adenosylmethionine synthetase: metK (TL13_1423).
2) S-Adenosyl-L-methionine => S-Adenosyl-L-homocysteine. Reaction R10404. No gene is listed for this step.
3) S-Adenosyl-L-homocysteine => S-Ribosyl-L-homocysteine. S-Adenosyl-L-homocysteine + H2O <=> S-Ribosyl-L-homocysteine + Adenine (R00194, EC 3.2.2.9). Catalysed by adenosylhomocysteine nucleosidase: mtnN (TL13_1385).
4) S-Ribosyl-L-homocysteine => L-Homocysteine. S-Ribosyl-L-homocysteine <=> (S)-4,5-Dihydroxypentane-2,3-dione + L-Homocysteine (R01291, EC 4.4.1.21). Catalysed by S-ribosylhomocysteine lyase: TL13_0443.
5) L-Homocysteine => L-Cystathionine. Reaction R10305. No gene is listed for this step.
6) L-Cystathionine <=> L-Cysteine. Reaction R01001. No gene is listed for this step.

## Further reactions
S-Adenosylmethioninamine => 5'-Methylthioadenosine. S-Adenosylmethioninamine + Putrescine <=> 5'-Methylthioadenosine + Spermidine (R01920, EC 2.5.1.16). Catalysed by spermidine synthase: TL13_1240.
5'-Methylthioadenosine => 5-Methylthio-D-ribose. 5'-Methylthioadenosine + H2O <=> Adenine + 5-Methylthio-D-ribose (R01401, EC 3.2.2.9). Catalysed by adenosylhomocysteine nucleosidase: mtnN.
S-Adenosyl-L-methionine => S-Adenosyl-L-homocysteine. S-Adenosyl-L-methionine + DNA cytosine <=> S-Adenosyl-L-homocysteine + 5-Methylcytosine in DNA (R04858, EC 2.1.1.37). Catalysed by DNA (cytosine-5)-methyltransferase 1: TL13_0494.
Methanethiol => L-Methionine. O-Acetyl-L-homoserine + Methanethiol <=> L-Methionine + Acetate (R00651, EC 2.5.1.49). Catalysed by O-acetylhomoserine (thiol)-lyase: cysD (TL13_0892).
L-Homocysteine => L-Methionine. S-Methyl-L-methionine + L-Homocysteine <=> 2 L-Methionine (R11063, EC 2.1.1.10). Catalysed by homocysteine S-methyltransferase: mmuM (TL13_1827).
L-Homoserine => O-Acetyl-L-homoserine. Acetyl-CoA + L-Homoserine <=> CoA + O-Acetyl-L-homoserine (R01776, EC 2.3.1.31). Catalysed by homoserine O-succinyltransferase/O-acetyltransferase: met.
O-Acetyl-L-homoserine => L-Homocysteine. O-Acetyl-L-homoserine + Hydrogen sulfide <=> L-Homocysteine + Acetate (R01287, EC 2.5.1.49). Catalysed by O-acetylhomoserine (thiol)-lyase: cysD.
O-Acetyl-L-homoserine => L-Homocysteine. O-Acetyl-L-homoserine + Thiosulfate + Thioredoxin + H+ <=> L-Homocysteine + Sulfite + Thioredoxin disulfide + Acetate (R02026). Catalysed by cystathionine gamma-synthase: TL13_1368; O-acetylhomoserine (thiol)-lyase: cysD.
O-Acetyl-L-homoserine => L-Cystathionine. O-Acetyl-L-homoserine + L-Cysteine <=> L-Cystathionine + Acetate (R03217, EC 2.5.1.48). Catalysed by cystathionine gamma-synthase: TL13_1368.
O-Succinyl-L-homoserine => 2-Oxobutanoate. O-Succinyl-L-homoserine + H2O <=> 2-Oxobutanoate + Succinate + Ammonia (R00999, EC 2.5.1.48). Catalysed by cystathionine gamma-synthase: TL13_1368.
2-Oxobutanoate <=> (S)-2-Aminobutanoate. (S)-2-Aminobutanoate + 2-Oxoglutarate <=> 2-Oxobutanoate + L-Glutamate (R10991, EC 2.6.1.42). Catalysed by branched-chain amino acid aminotransferase: TL13_1041.
O-Succinyl-L-homoserine => L-Homocysteine. O-Succinyl-L-homoserine + Hydrogen sulfide <=> L-Homocysteine + Succinate (R01288, EC 2.5.1.48). Catalysed by cystathionine gamma-synthase: TL13_1368.
L-Cysteine <=> Pyruvate. L-Cysteine + H2O <=> Hydrogen sulfide + Pyruvate + Ammonia (R00782, EC 4.4.1.13). Catalysed by cysteine-S-conjugate beta-lyase: aspC.
Mercaptopyruvate => 3-Mercaptolactate. 3-Mercaptolactate + NAD+ <=> Mercaptopyruvate + NADH + H+ (R03104, EC 1.1.1.27). Catalysed by L-lactate dehydrogenase: ldh (TL13_0870).
L-Cystine => Thiocysteine. L-Cystine + H2O <=> Pyruvate + Ammonia + Thiocysteine (R02408, EC 4.4.1.13). Catalysed by cysteine-S-conjugate beta-lyase: aspC.
L-Serine => Dehydroalanine. L-Serine <=> Dehydroalanine + H2O (R00590, EC 4.3.1.17). Catalysed by L-serine dehydratase: sdhB (TL13_1957), sdhA (TL13_1958).
O-Phospho-L-serine <=> 3-Phosphonooxypyruvate. O-Phospho-L-serine + 2-Oxoglutarate <=> 3-Phosphonooxypyruvate + L-Glutamate (R04173, EC 2.6.1.52). Catalysed by phosphoserine aminotransferase: serC (TL13_1113).
3-Phosphonooxypyruvate <=> 3-Phospho-D-glycerate. 3-Phospho-D-glycerate + NAD+ <=> 3-Phosphonooxypyruvate + NADH + H+ (R01513, EC 1.1.1.95). Catalysed by D-3-phosphoglycerate dehydrogenase / 2-oxoglutarate reductase: TL13_1111.
O-Phospho-L-serine => L-Cysteine. O-Phospho-L-serine + Hydrogen sulfide <=> L-Cysteine + Orthophosphate (R07274, EC 2.5.1.47). Catalysed by cysteine synthase: cysM.
L-Methionine S-oxide => L-Methionine. L-Methionine + Thioredoxin disulfide + H2O <=> L-Methionine S-oxide + Thioredoxin (R02025, EC 1.8.4.14). Catalysed by L-methionine (R)-S-oxide reductase: TL13_1430.

## Compounds on the reference map, across all species
S-Adenosyl-L-methionine; S-Adenosyl-L-homocysteine; Pyruvate; L-Alanine; L-Aspartate; Glutathione; Sulfate; L-Serine; L-Methionine; Sulfite; L-Cysteine; 2-Oxobutanoate; L-Homocysteine; 5'-Methylthioadenosine; 3-Phospho-D-glycerate; L-Homoserine; Hydrogen sulfide; Methanethiol; L-Aspartate 4-semialdehyde; L-Cystine; L-Cysteate; 3-Sulfino-L-alanine; D-Cysteine; Mercaptopyruvate; O-Acetyl-L-serine; O-Phospho-L-serine; O-Acetyl-L-homoserine; O-Phospho-L-homoserine; O-Succinyl-L-homoserine; S-Adenosylmethioninamine; 4-Methylthio-2-oxobutanoic acid; 1-Aminocyclopropane-1-carboxylate; L-Homocystine; Thiocysteine; Dehydroalanine; L-Cystathionine; (S)-2-Aminobutanoate; L-Methionine S-oxide; 4-Phospho-L-aspartate; 5-Methylthio-D-ribose; N-Formylmethionine; 3-Phosphonooxypyruvate; S-Inosyl-L-homocysteine; S-Ribosyl-L-homocysteine; S-Methyl-5-thio-D-ribose 1-phosphate; S-Methyl-5-thio-D-ribulose 1-phosphate; Nicotianamine; Aminoacyl-L-methionine; S-Glutathionyl-L-cysteine; 3-Sulfinylpyruvate; 3-Sulfopyruvate; 3-Mercaptolactate; S-Sulfo-L-cysteine; Ethylene; 3-(Methylthio)propanoate; Sulfur dioxide; 1-Deoxy-D-xylulose 5-phosphate; HSO3-; (S)-3-Sulfolactate; (2R)-3-Sulfolactate; 1,2-Dihydroxy-5-(methylthio)pent-1-en-3-one; 2,3-Diketo-5-methylthiopentyl-1-phosphate; 2-Hydroxy-3-keto-5-methylthiopentenyl-1-phosphate; N-Acyl-L-homoserine lactone; 5'-S-Methyl-5'-thioinosine; gamma-L-Glutamyl-L-2-aminobutyrate; Ophthalmate; S-Methyl-1-thio-D-xylulose 5-phosphate

## Modules complete in this genome
Cysteine biosynthesis, serine => cysteine (M00021)
Methionine biosynthesis, aspartate => homoserine => methionine (M00017)

## Related pathways
Glycolysis / Gluconeogenesis; Alanine, aspartate and glutamate metabolism; Glycine, serine and threonine metabolism; Valine, leucine and isoleucine biosynthesis; Taurine and hypotaurine metabolism; Glutathione metabolism; Pyruvate metabolism; Propanoate metabolism; Pantothenate and CoA biosynthesis; Terpenoid backbone biosynthesis; Sulfur metabolism
